One subsystem of AGORA 1.03 Bacillus mojavensis RO-H-1 = KCTC3706, a genome-scale metabolic model of Bacillus mojavensis RO-H-1 = KCTC3706: 24 reactions and 27 genes.

reaction | equation | compartment | EC | gene rule | PMID
ATP-Citrate Lyase | ATP + Citrate + Coenzyme A => Acetyl-CoA + ADP + Oxaloacetate + hydrogenphosphate | cytosol | 2.3.3.8, 4.1.3.6 | g.206745.CDS.112 | -
Oxaloacetate synthase, reversible | Citrate + Coenzyme A + proton <=> Acetyl-CoA + Water + Oxaloacetate | cytosol | - | 1051501.3.peg.2257 or 1051501.3.peg.4260 | -
Malate Dehydrogenase | (S)-malate(2-) + Nicotinamide adenine dinucleotide <=> proton + Nicotinamide adenine dinucleotide - reduced + Oxaloacetate | cytosol | 1.1.1.299, 1.1.1.37 | 1051501.3.peg.4258 | -
ITP oxaloacetate carboxy lyase adding ITP phosphoenolpyruvate forming, irreversible | ITP(3-) + Oxaloacetate => carbon dioxide + IDP(3-) + Phosphoenolpyruvate | cytosol | - | g.206745.CDS.1068 | -
phosphoenolpyruvate carboxykinase | ATP + Oxaloacetate <=> ADP + carbon dioxide + Phosphoenolpyruvate | cytosol | - | 1051501.3.peg.90 | -
Aconitase | Citrate <=> Isocitrate | cytosol | 4.2.1.3 | 1051501.3.peg.3272 or 1051501.3.peg.3273 | -
aconitase (half-reaction B, Isocitrate hydro-lyase) | cis-Aconitate + Water <=> Isocitrate | cytosol | 4.2.1.3 | g.206745.CDS.3227 and g.206745.CDS.3227 | -
Isocitrate Dehydrogenase (NADP) | Isocitrate + Nicotinamide adenine dinucleotide phosphate => 2-Oxoglutarate + carbon dioxide + Nicotinamide adenine dinucleotide phosphate - reduced | cytosol | - | 1051501.3.peg.4259 | -
2-oxoglutarate dehydrogenase | 2-Oxoglutarate + proton + Thiamine diphosphate => 3-Carboxy-1-hydroxypropyl-ThPP + carbon dioxide | cytosol | - | g.206745.CDS.2737 | -
3-Carboxy-1-hydroxypropyl-ThPP:lipoamide | 3-Carboxy-1-hydroxypropyl-ThPP + lipoamide <=> S-Succinyldihydrolipoamide + Thiamine diphosphate | cytosol | - | g.206745.CDS.2737 | -
aconitase (half-reaction A, Citrate hydro-lyase) | Citrate <=> cis-Aconitate + Water | cytosol | 4.2.1.3 | g.206745.CDS.3227 and g.206745.CDS.3227 | -
Citrate Lyase | Citrate => acetate + Oxaloacetate | cytosol | 4.1.3.6 | g.206745.CDS.4178 | -
succinate dehyrdogenase | Flavin adenine dinucleotide reduced + Ubiquinone-8 <=> Flavin adenine dinucleotide oxidized + Ubiquinol-8 | cytosol | - | (g.206745.CDS.3235 and g.206745.CDS.3792) or g.206745.CDS.3096 | -
fumarate reductase | Fumarate + Menaquinol 8 => Menaquinone 8 + Succinate | cytosol | - | 1051501.3.peg.4180 and 1051501.3.peg.4181 and 1051501.3.peg.4182 | -
succinate dehydrogenase (irreversible) (menaquinone8) | Menaquinone 8 + Succinate => Fumarate + Menaquinol 8 | cytosol | - | 1051501.3.peg.4180 and 1051501.3.peg.4181 | -
fumarate reductase | 2-Demethylmenaquinol 8 + Fumarate => 2-Demethylmenaquinone 8 + Succinate | cytosol | 1.3.99.1 | 1051501.3.peg.4180 and 1051501.3.peg.4181 and 1051501.3.peg.4182 | -
succinate dehydrogenase | Flavin adenine dinucleotide oxidized + Succinate <=> Flavin adenine dinucleotide reduced + Fumarate | cytosol | 1.3.5.1 | g.206745.CDS.3096 and g.206745.CDS.3235 and g.206745.CDS.3792 | -
fumarate reductase | Fumarate + Ubiquinol-8 => Ubiquinone-8 + Succinate | cytosol | - | - | -
succinate dehydrogenase (irreversible) | Ubiquinone-8 + Succinate => Fumarate + Ubiquinol-8 | cytosol | - | 1051501.3.peg.4180 and 1051501.3.peg.4181 | -
Fumarase | Fumarate + Water <=> (S)-malate(2-) | cytosol | 4.2.1.2 | 1051501.3.peg.357 or 1051501.3.peg.3990 | -
malic enzyme (NAD) | (S)-malate(2-) + Nicotinamide adenine dinucleotide => carbon dioxide + Nicotinamide adenine dinucleotide - reduced + pyruvate | cytosol | 1.1.1.38, 1.1.1.39 | g.206745.CDS.2197 or (g.206745.CDS.2315 or g.206745.CDS.3424) | -
pyruvate carboxylase | ATP + Bicarbonate + pyruvate => ADP + proton + Oxaloacetate + hydrogenphosphate | cytosol | 6.4.1.1 | g.206745.CDS.1335 | -
succinyl-CoA synthetase (ADP-forming) | ATP + Coenzyme A + Succinate <=> ADP + hydrogenphosphate + Succinyl-CoA | cytosol | 6.2.1.5 | 1051501.3.peg.3053 or 1051501.3.peg.3054 | -
succinyl-CoA:enzyme N6-(dihydrolipoyl)lysine S-succinyltransferase, irreversible | dihydrolipoamide + Succinyl-CoA => S-Succinyldihydrolipoamide + Coenzyme A | cytosol | - | g.206745.CDS.2047 | -

Genes: g.206745.CDS.2737, g.206745.CDS.112, 1051501.3.peg.3272, 1051501.3.peg.3273, g.206745.CDS.3227, g.206745.CDS.4178, 1051501.3.peg.4180, 1051501.3.peg.4181, 1051501.3.peg.4182, 1051501.3.peg.357, 1051501.3.peg.3990, 1051501.3.peg.4259, 1051501.3.peg.4258, g.206745.CDS.2197, g.206745.CDS.2315, g.206745.CDS.3424, g.206745.CDS.1068, 1051501.3.peg.2257, 1051501.3.peg.4260, g.206745.CDS.1335, 1051501.3.peg.90, g.206745.CDS.3096, g.206745.CDS.3235, g.206745.CDS.3792, 1051501.3.peg.3053, 1051501.3.peg.3054, g.206745.CDS.2047

Subsystem: Citric acid cycle